One subsystem of Oscillatoria-nigro-viridis (paromita98/RECONSTRUCTION-OF-GENOME-SCALE-METABOLIC-MODEL), a genome-scale metabolic model of an organism or community that the file does not name: 13 reactions and 3 genes.

1. L-Tryptophan:2-oxoglutarate aminotransferase, EC 2.6.1.1, 2.6.1.57, 2.6.1.27
   2-Oxoglutarate + L-Tryptophan ⇌ L-Glutamate + Indolepyruvate  (cytosol)
   Genes: NC_019729_1_1965536_1966696

2. L-Phenylalanine:2-oxoglutarate aminotransferase, EC 2.6.1.1, 2.6.1.57, 2.6.1.27
   2-Oxoglutarate + L-Phenylalanine ⇌ L-Glutamate + Phenylpyruvate  (cytosol)
   Genes: NC_019729_1_1965536_1966696 or NC_019729_1_4043590_4044735

3. 5-Hydroxy-L-tryptophan:2-oxoglutarate aminotransferase, EC 2.6.1.1, 2.6.1.57, 2.6.1.27
   2-Oxoglutarate + 5-Hydroxy-L-tryptophan ⇌ L-Glutamate + 5-Hydroxyindolepyruvate  (cytosol)
   Genes: NC_019729_1_1965536_1966696

4. Phenyllactate:NAD+ oxidoreductase, EC 1.1.1.110, 1.1.1.222
   NAD + PLCT ⇌ H+ + NADH + Phenylpyruvate  (cytosol)
   Genes: NC_019729_1_92800_93660

5. Phenyllactate:NADP+ oxidoreductase, EC 1.1.1.110, 1.1.1.222
   NADP + PLCT ⇌ H+ + NADPH + Phenylpyruvate  (cytosol)
   Genes: NC_019729_1_92800_93660

6. Indolelactate:NAD+ oxidoreductase, EC 1.1.1.110, 1.1.1.222
   NAD + Indolelactate ⇌ H+ + NADH + Indolepyruvate  (cytosol)
   Genes: NC_019729_1_92800_93660

7. 4-hydroxyphenyllactate:NAD+ oxidoreductase, EC 1.1.1.110, 1.1.1.222
   NAD + HPL ⇌ H+ + NADH + p-hydroxyphenylpyruvate  (cytosol)
   Genes: NC_019729_1_92800_93660

8. (R)-3-(4-hydroxyphenyl)lactate:NAD+ 2-oxidoreductase, EC 1.1.1.110, 1.1.1.222
   NAD + (R)-3-(4-Hydroxyphenyl)lactate ⇌ H+ + NADH + p-hydroxyphenylpyruvate  (cytosol)
   Genes: NC_019729_1_92800_93660

9. 4-Hydroxyphenyllactate:NADP+ oxidoreductase, EC 1.1.1.110, 1.1.1.222
   NADP + HPL ⇌ H+ + NADPH + p-hydroxyphenylpyruvate  (cytosol)
   Genes: NC_019729_1_92800_93660

10. (R)-3-(4-hydroxyphenyl)lactate:NADP+ 2-oxidoreductase, EC 1.1.1.110, 1.1.1.222
   NADP + (R)-3-(4-Hydroxyphenyl)lactate ⇌ H+ + NADPH + p-hydroxyphenylpyruvate  (cytosol)
   Genes: NC_019729_1_92800_93660

11. (E)-cinnamoyl-CoA:(R)-phenyllactate CoA-transferase, EC 2.8.3.17
   H+ + PLCT + Cinnamoyl-CoA → (E)-Cinnamate + (R)-Phenyllactyl-CoA  (cytosol)

12. 3-(aryl)acryloyl-CoA:(R)-3-(aryl)lactate CoA-transferase, EC 2.8.3.17
   Indolelactate + (E)-3-(indol-3-yl)acryloyl-CoA ⇌ (R)-3-(indol-3-yl)lactoyl-CoA + (2E)-3-(1H-indol-3-yl)prop-2-enoate  (cytosol)

13. 3-(aryl)acryloyl-CoA:(R)-3-(aryl)lactate CoA-transferase, EC 2.8.3.17
   4-Coumaroyl-CoA + (R)-3-(4-Hydroxyphenyl)lactate ⇌ 4-Coumarate + (2R)-2-hydroxy-3-(4-hydroxyphenyl)propanoyl-CoA  (cytosol)

Genes: NC_019729_1_1965536_1966696, NC_019729_1_4043590_4044735, NC_019729_1_92800_93660

Subsystem: L-phenylalanine degradation VI (Stickland reaction)